Pyruvate Metabolism in Klebsiella pneumoniae strain KP5649
Subsystem of iYL1228 strain model KP5649, a genome-scale metabolic model of Klebsiella pneumoniae strain KP5649. It holds 8 reactions and 20 genes.

- Acetate + ATP C10H12N5O13P3 <-> Acetyl phosphate + ADP C10H12N5O10P2 in the cytosol. Acetate kinase (EC 2.7.2.1, 2.7.2.15), encoded by purT or ackA or tdcD.
- Acetyl-CoA + Phosphate <-> Acetyl phosphate + CoA in the cytosol. Phosphotransacetylase (EC 2.3.1.8), encoded by pta.
- Acetate + ATP C10H12N5O13P3 + CoA -> Acetyl-CoA + AMP C10H12N5O7P + Diphosphate in the cytosol. Acetyl-CoA synthetase (EC 6.2.1.1), encoded by acs.
- Acetaldehyde + CoA + NAD+ <-> Acetyl-CoA + H+ + NADH in the cytosol. Acetaldehyde dehydrogenase (acetylating) (EC 1.2.1.10), encoded by adhE or mhpF.
- Ethanol + NAD+ <-> Acetaldehyde + H+ + NADH in the cytosol. Alcohol dehydrogenase (ethanol) (EC 1.1.1.1, 1.1.1.71), encoded by adhE or adhP.
- D-Lactate + NAD+ <-> H+ + NADH + Pyruvate in the cytosol. D-lactate dehydrogenase (EC 1.1.1.28), encoded by ldhA or dld.
- CoA + Pyruvate -> Acetyl-CoA + Formate in the cytosol. Pyruvate formate lyase (EC 2.3.1.54), encoded by (yfiD and pflA) or (pflB and pflA) or (yfiD and pflA and pflB).
- Formate + H+ -> CO2 + Hydrogen in the cytosol. Formate-hydrogen lyase, encoded by hycE and fdhF and hycF and hycB and hycC and hycG and hycD.